AGORA 1.03 Escherichia sp. 1_1_43: Vitamin B12 metabolism
Organism: Escherichia sp. 1_1_43
5 reactions and 3 genes.

reaction | equation | compartment | EC | gene rule | PMID
Oxygen Independent coproporphyrinogen-III oxidase | 2 S-Adenosyl-L-methionine + Coproporphyrinogen III -> 2 CO2 + 2 5-Deoxyadenosine + 2 L-methionine + Protoporphyrinogen IX | cytosol | 1.3.98.3, 1.3.99.22 | 457400.3.peg.1927 | -
protoporphyrinogen oxidase (anaerobic) | 3 Fumarate + Protoporphyrinogen IX -> Protoporphyrin + 3 Succinate | cytosol | 1.3.3.4 | 457400.3.peg.1914 | -
uroporphyrinogen methyltransferase | 2 S-Adenosyl-L-methionine + Uroporphyrinogen III -> 2 S-Adenosyl-L-homocysteine + dihydrosirohydrochlorin + H+ | cytosol | 2.1.1.107 | 457400.3.peg.1412 | -
sirohydrochlorin dehydrogenase (NAD) | dihydrosirohydrochlorin + NAD+ -> H+ + NADH + sirohydrochlorin | cytosol | 1.3.1.76 | 457400.3.peg.1412 or 457400.3.peg.1412 | -
sirohydrochlorin ferrochelatase | Fe2+ + sirohydrochlorin -> 3 H+ + Siroheme | cytosol | 4.99.1.4 | 457400.3.peg.1412 | -